One subsystem of Path2Models BMID000000141471, a genome-scale metabolic model of Streptococcus pseudopneumoniae (strain IS7493): 17 reactions and 12 genes.
The model assigns no subsystems; reactions are grouped by the KEGG pathway of their KEGG reaction, so a group may be only a fragment of its pathway. Arrows are two-way because the pipeline did not curate directions.

reaction | equation | compartment | EC | gene rule | PMID
L-aspartate:oxygen oxidoreductase | H(+) + hydrogen peroxide + Iminoaspartate ⇌ dioxygen + L-aspartate(1-) | intracellular | 1.4.3.16 | - | -
glycerone phosphate:iminosuccinate alkyltransferase (cyclizing) | Iminoaspartate + glycerone phosphate ⇌ 2 H2O + quinolinate(2-) + phosphate | intracellular | 2.5.1.72 | - | -
Nicotinate-nucleotide:pyrophosphate phosphoribosyltransferase (carboxylating) | 2 H(+) + 5-phosphoribosyl diphosphate + quinolinate(2-) ⇌ diphosphate(3-) + CO(2) + nicotinate beta-D-ribonucleotide | intracellular | 2.4.2.19 | - | -
ATP:nicotinamide-nucleotide adenylyltransferase | H(+) + nicotinate beta-D-ribonucleotide + ATP ⇌ diphosphate(3-) + deamido-NAD(2-) | intracellular | 2.7.7.1, 2.7.7.18 | SPPN_RS09235 or MetaCyc_GHLA_1861_MONOMER | -
deamido-NAD+:ammonia ligase (AMP-forming) | H(+) + diphosphate(3-) + AMP + NAD(+) ⇌ NH4(+) + ATP + deamido-NAD(2-) | intracellular | 6.3.1.5, 6.3.5.1 | nadE or MetaCyc_GHLA_1399_MONOMER | -
Deamido-NAD+:L-glutamine amido-ligase (AMP-forming) | H2O + ATP + deamido-NAD(2-) + L-glutamine zwitterion ⇌ H(+) + diphosphate(3-) + AMP + NAD(+) + L-glutamate | intracellular | 6.3.1.5, 6.3.5.1 | nadE or MetaCyc_GHLA_1399_MONOMER | -
ATP:nicotinamide-nucleotide adenylyltransferase | H(+) + ATP + beta-nicotinamide D-ribonucleotide ⇌ diphosphate(3-) + NAD(+) | intracellular | 2.7.7.1, 2.7.7.18 | SPPN_RS09235 | -
ATP:NAD+ 2'-phosphotransferase | H(+) + NADP(+) + ADP ⇌ ATP + NAD(+) | intracellular | 2.7.1.23 | SPPN_RS05400 or MetaCyc_GHLA_1084_MONOMER | -
NADPH:NAD+ oxidoreductase | NADPH + NAD(+) ⇌ NADH(2-) + NADP(+) | intracellular | 1.6.1.1, 1.6.1.2 | SPPN_RS05400 | -
NAD nucleosidase, mitochondrial | H2O + NAD(+) ⇌ H(+) + nicotinamide + ADP-D-ribose | intracellular | 3.2.2.5, 3.2.2.6, 3.5.1.- | - | -
N-Ribosylnicotinamide:orthophosphate ribosyltransferase | H(+) + nicotinamide + alpha-D-ribose 1-phosphate(2-) ⇌ beta-nicotinamide D-riboside + phosphate | intracellular | 2.4.2.1 | SPPN_RS04150 or deoD | -
Nicotinamide amidohydrolase | H2O + nicotinamide ⇌ NH4(+) + nicotinate | intracellular | 3.5.1.19 | MetaCyc_GHLA_538_MONOMER | -
Nicotinate D-ribonucleoside:orthophosphate ribosyltransferase | H(+) + nicotinate + alpha-D-ribose 1-phosphate(2-) ⇌ beta-D-ribosylnicotinate + phosphate | intracellular | 2.4.2.1 | SPPN_RS04150 or deoD | -
Nicotinate D-ribonucleotide:diphosphate phosphoribosyltransferase | H(+) + nicotinate + 5-phosphoribosyl diphosphate ⇌ diphosphate(3-) + nicotinate beta-D-ribonucleotide | intracellular | 2.4.2.11 | SPPN_RS06960 or MetaCyc_GHLA_1400_MONOMER | -
Nicotinamide-D-ribonucleotide amidohydrolase | H2O + beta-nicotinamide D-ribonucleotide ⇌ NH4(+) + nicotinate beta-D-ribonucleotide | intracellular | 3.5.1.42 | MetaCyc_GHLA_1955_MONOMER | -
Nicotinamide D-ribonucleotide phosphoribohydrolase | H2O + beta-nicotinamide D-ribonucleotide ⇌ H(+) + nicotinamide + D-ribose 5-phosphate | intracellular | 3.2.2.14 | - | -
NAD+ phosphohydrolase | H2O + NAD(+) ⇌ 2 H(+) + AMP + beta-nicotinamide D-ribonucleotide | intracellular | 3.6.1.22, 3.6.1.9, 6.5.1.2 | - | -

Genes: SPPN_RS04150, deoD, SPPN_RS09235, MetaCyc_GHLA_1861_MONOMER, nadE, MetaCyc_GHLA_1399_MONOMER, SPPN_RS06960, MetaCyc_GHLA_1400_MONOMER, SPPN_RS05400, MetaCyc_GHLA_1084_MONOMER, MetaCyc_GHLA_538_MONOMER, MetaCyc_GHLA_1955_MONOMER

Subsystem: Nicotinate and nicotinamide metabolism